One subsystem of LF82 (PaulineGHG/aucomana), a genome-scale metabolic model of an organism or community that the file does not name: 4 reactions and 19 genes.

1. acetate kinase
   ATP + acetate <-> ADP + acetyl phosphate  (cytosol)
   Genes: (LF82_0017) or (LF82_2233) or (LF82_1785)

2. Phosphate acetyltransferase
   phosphate + acetyl-CoA <-> acetyl phosphate + CoA  (cytosol)
   Genes: (LF82_1255) or (LF82_0583) or (LF82_1763)

3. alcohol dehydrogenase, propanol-preferring
   ethanol + NAD+ <-> acetaldehyde + NADH + H+  (cytosol)
   Genes: (LF82_0737) or (LF82_3344) or (LF82_0036) or (LF82_0035) or (LF82_344) or (LF82_0585 and LF82_344) or (LF82_612) or (LF82_3262) or (LF82_2520) or (LF82_0585) or (LF82_078) or (LF82_2586)

4. acetaldehyde:NAD+ oxidoreductase (CoA-acetylating)
   acetaldehyde + CoA + NAD+ <-> acetyl-CoA + NADH + H+  (cytosol)
   Genes: (LF82_0035) or (LF82_343 and LF82_0584)

Subsystem: acetylene degradation